BiGGr 316435_58: Histidine metabolism
Organism: Escherichia coli Nissle 1917 (genome 316435.58)
8 reactions and 9 genes.
The model file names no subsystems; reactions are grouped by the subsystem or pathway that their identifiers have in BiGG, VMH, KEGG or MetaCyc, so a group may be only a fragment of its pathway.

- H2O + L-histidinol(1+) + 2 NAD(1-) => 3 hydron + L-histidine zwitterion + 2 NADH(2-) in the cytosol. histidinol dehydrogenase (EC 1.1.1.23), encoded by KGLFJDOJ_00694. Rhea 20641.
- ATP(4-) + D-ribofuranose 5-phosphate(2-) <=> adenosine 5'-monophosphate(2-) + hydron + 5-O-phosphonato-alpha-D-ribofuranosyl diphosphate(5-) in the cytosol. phosphoribosylpyrophosphate synthetase (EC 2.7.6.1), encoded by KGLFJDOJ_04566. Rhea 15609.
- ATP(4-) + 5-O-phosphonato-alpha-D-ribofuranosyl diphosphate(5-) => diphosphate(3-) + 1-(5-phospho-beta-D-ribosyl)-ATP(6-) in the cytosol. ATP phosphoribosyltransferase (EC 2.4.2.17), encoded by KGLFJDOJ_00693. Rhea 18473.
- H2O + 1-(5-phospho-beta-D-ribosyl)-ATP(6-) => hydron + diphosphate(3-) + 1-(5-phosphonato-beta-D-ribosyl)-5'-AMP(4-) in the cytosol. phosphoribosyl-ATP pyrophosphatase (EC 3.6.1.31), encoded by KGLFJDOJ_00700. Rhea 22828.
- 1-(5-phospho-beta-D-ribosyl)-5-[(5-phospho-beta-D-ribosylamino)methylideneamino]imidazole-4-carboxamide(4-) <=> 5-[(5-phospho-1-deoxy-D-ribulos-1-ylimino)methylamino]-1-(5-phospho-beta-D-ribosyl)imidazole-4-carboxamide(4-) in the cytosol. 1-(5-phosphoribosyl)-5-[(5-phosphoribosylamino)methylideneamino)imidazole-4-carboxamide isomerase (EC 5.3.1.16), encoded by KGLFJDOJ_00698. Rhea 15469.
- L-glutamine + 5-[(5-phospho-1-deoxy-D-ribulos-1-ylimino)methylamino]-1-(5-phospho-beta-D-ribosyl)imidazole-4-carboxamide(4-) => 5-amino-1-(5-phospho-D-ribosyl)imidazole-4-carboxamide(2-) + D-erythro-1-(imidazol-4-yl)glycerol 3-phosphate(2-) + L-glutamate(1-) + hydron in the cytosol. Imidazole-glycerol-3-phosphate synthase (EC 2.4.2.-, 4.1.3.-, 4.3.2.), encoded by KGLFJDOJ_00697 and KGLFJDOJ_00699. Rhea 24793.
- D-erythro-1-(imidazol-4-yl)glycerol 3-phosphate(2-) => H2O + 3-(imidazol-4-yl)-2-oxopropyl phosphate(2-) in the cytosol. imidazoleglycerol-phosphate dehydratase (EC 4.2.1.19), encoded by KGLFJDOJ_00696. Rhea 11040.
- L-glutamate(1-) + 3-(imidazol-4-yl)-2-oxopropyl phosphate(2-) => 2-oxoglutarate(2-) + L-histidinol phosphate(1-) in the cytosol. histidinol-phosphate transaminase (EC 2.6.1.9), encoded by KGLFJDOJ_00695. Rhea 23744.